Butanoate metabolism in Pseudomonas putida KT2440
Subsystem of iJN1463_irrev (pnnl/ChatGEM), a genome-scale metabolic model of Pseudomonas putida KT2440. It holds 3 reactions and 3 genes.
The model file names no subsystems; reactions are grouped by the subsystem or pathway that their identifiers have in BiGG, VMH, KEGG or MetaCyc, so a group may be only a fragment of its pathway.

reaction | equation | compartment | EC | gene rule | PMID
HCO3 equilibration reaction (rev) | H+ + Bicarbonate => CO2 + H2O | cytosol | 4.2.1.1 | cynT [PP_0100] | -
3-HYDROXYBUTYRATE-DEHYDROGENASE-RXN (rev) | Acetoacetate + H+ + Nicotinamide adenine dinucleotide - reduced => (R)-3-Hydroxybutanoate + Nicotinamide adenine dinucleotide | cytosol | 1.1.1.30 | hbdH [PP_3073] | -
R R  butanediol dehydrogenase (rev) | R Acetoin + H+ + Nicotinamide adenine dinucleotide - reduced => R R 2 3 Butanediol + Nicotinamide adenine dinucleotide | cytosol | 1.1.1.4 | bdhA [PP_0552] | -

Genes: cynT, hbdH, bdhA